A KEGG organism pathway
Organism: Haemophilus influenzae KR494 (serotype f) (Prokaryotes > Bacteria > other Gammaproteobacteria > Haemophilus) (part 5 of 5)
Genes are placed on KEGG's reference pathway by orthology. The organism may not use every step.

[Further reactions]
Nicotinate D-ribonucleoside <=> Nicotinate. Nicotinate D-ribonucleoside + Orthophosphate <=> Nicotinate + alpha-D-Ribose 1-phosphate + H+ (R02295, EC 2.4.2.1). Catalysed by purine-nucleoside phosphorylase: deoD.
NAD+ <=> NADP+. ATP + NAD+ <=> ADP + NADP+ (R00104, EC 2.7.1.23). Catalysed by NAD+ kinase: ppnK (HifGL_001571).
NAD+ <=> NADP+. NADPH + NAD+ + H+ <=> NADP+ + NADH + H+ (R13176, EC 7.1.1.1). Catalysed by proton-translocating NAD(P)+ transhydrogenase subunit alpha: pntA (HifGL_001107); proton-translocating NAD(P)+ transhydrogenase subunit beta: pntB (HifGL_001108).
dGDP <=> dGTP. dGTP + Pyruvate <=> dGDP + Phosphoenolpyruvate (R01858, EC 2.7.1.40). Catalysed by pyruvate kinase: pykA.
dGDP <=> dGMP. ATP + dGMP <=> ADP + dGDP (R02090, EC 2.7.4.8). Catalysed by guanylate kinase: gmk.
dCDP <=> dCMP. ATP + dCMP <=> ADP + dCDP (R01665, EC 2.7.4.25). Catalysed by CMP/dCMP kinase: cmk1.
L-Alanine <=> D-Alanine (R00401, EC 5.1.1.1). Catalysed by alanine racemase: alr (HifGL_001248).
Formate <=> CO2. Formate + NAD+ <=> H+ + CO2 + NADH (R00519, EC 1.17.1.9). Catalysed by formate dehydrogenase major subunit: HifGL_001502, fdxG (HifGL_001503); formate dehydrogenase iron-sulfur subunit: fdxH (HifGL_001504); formate dehydrogenase subunit gamma: fdxI (HifGL_001505).
Indole <=> L-Tryptophan. L-Tryptophan + H2O <=> Indole + Pyruvate + Ammonia (R00673, EC 4.1.99.1). Catalysed by tryptophanase: tnaA (HifGL_000379).
Indole <=> L-Tryptophan. L-Serine + Indole <=> L-Tryptophan + H2O (R00674, EC 4.2.1.20). Catalysed by tryptophan synthase alpha chain: trpA; tryptophan synthase beta chain: trpB.
Pyridoxal phosphate <=> Pyridoxamine phosphate. Pyridoxamine phosphate + H2O + Oxygen <=> Pyridoxal phosphate + Ammonia + Hydrogen peroxide (R00277, EC 1.4.3.5). Catalysed by pyridoxamine 5'-phosphate oxidase: pdxH.
Pyridoxamine phosphate <=> Pyridoxamine. ATP + Pyridoxamine <=> ADP + Pyridoxamine phosphate (R02493, EC 2.7.1.35). Catalysed by pyridoxine kinase: pdxY.
O-Phospho-L-serine <=> L-Cysteine. O-Phospho-L-serine + Hydrogen sulfide <=> L-Cysteine + Orthophosphate (R07274, EC 2.5.1.47). Catalysed by cysteine synthase: cysK.
Thiamine <=> 5-(2-Hydroxyethyl)-4-methylthiazole + 4-Amino-5-hydroxymethyl-2-methylpyrimidine. Thiamine + H2O <=> 4-Amino-5-hydroxymethyl-2-methylpyrimidine + 5-(2-Hydroxyethyl)-4-methylthiazole + H+ (R02133, EC 3.5.99.2). Catalysed by thiaminase (transcriptional activator TenA): HifGL_000121.
4-Amino-5-aminomethyl-2-methylpyrimidine <=> 4-Amino-5-hydroxymethyl-2-methylpyrimidine. 4-Amino-5-aminomethyl-2-methylpyrimidine + H2O <=> 4-Amino-5-hydroxymethyl-2-methylpyrimidine + Ammonia (R09993, EC 3.5.99.2). Catalysed by thiaminase (transcriptional activator TenA): HifGL_000121.
Thymidine <=> dTMP. ATP + Thymidine <=> ADP + dTMP (R01567, EC 2.7.1.21). Catalysed by thymidine kinase: tdk (HifGL_000321).
dTTP <=> dTMP. dTTP + H2O <=> dTMP + Diphosphate (R11323, EC 3.6.1.9). Catalysed by nucleoside triphosphate diphosphatase: mazG.
Thymidine <=> dTMP. dTMP + H2O <=> Thymidine + Orthophosphate (R01569, EC 3.1.3.5). Catalysed by 5'/3'-nucleotidase: surE; 5'-nucleotidase / UDP-sugar diphosphatase: HifGL_001652.
7,8-Diaminononanoate <=> 8-Amino-7-(carboxyamino)nonanoate. 7,8-Diaminononanoate + CO2 <=> 8-Amino-7-(carboxyamino)nonanoate (R12933, EC 6.3.3.3). Catalysed by dethiobiotin synthetase: bioD2, bioD1.
Biotin <=> Biotinyl-5'-AMP. ATP + Biotin <=> Diphosphate + Biotinyl-5'-AMP (R01074, EC 6.3.4.15). Catalysed by BirA family transcriptional regulator, biotin operon repressor / biotin---[acetyl-CoA-carboxylase] ligase: birA (HifGL_001617).
Biotinyl-5'-AMP <=> Holo-[carboxylase]. Biotinyl-5'-AMP + Apo-[carboxylase] <=> AMP + Holo-[carboxylase] (R05145, EC 6.3.4.15). Catalysed by BirA family transcriptional regulator, biotin operon repressor / biotin---[acetyl-CoA-carboxylase] ligase: birA.
Urea <=> HCO3-. Urea + 2 H2O <=> HCO3- + 2 Ammonia (R13420, EC 3.5.1.5). Catalysed by urease subunit alpha: ureC (HifGL_000309); urease subunit beta: ureB (HifGL_000308); urease subunit gamma: ureA (HifGL_000307).
HCO3- <=> CO2. HCO3- + H+ <=> CO2 + H2O (R10092, EC 4.2.1.1). Catalysed by carbonic anhydrase: can (HifGL_001074).
Maltose <=> D-Glucose. Maltose + H2O <=> 2 D-Glucose (R00028, EC 3.2.1.20). Catalysed by alpha-glucosidase: HifGL_001553.
Maltose <=> D-Glucose. Amylose + n D-Glucose <=> n Maltose (R05196, EC 2.4.1.25). Catalysed by 4-alpha-glucanotransferase: malQ.
Tetrahydrobiopterin <=> 7,8-Dihydrobiopterin. Tetrahydrobiopterin + NADP+ <=> 7,8-Dihydrobiopterin + NADPH + H+ (R11765, EC 1.5.1.3). Catalysed by dihydrofolate reductase: folA.
N-Acetylneuraminate <=> N-Acetyl-D-mannosamine. N-Acetylneuraminate <=> N-Acetyl-D-mannosamine + Pyruvate (R01811, EC 4.1.3.3). Catalysed by N-acetylneuraminate lyase: nanA (HifGL_000831).
L-2,4-Diaminobutanoate <=> 1,3-Diaminopropane. L-2,4-Diaminobutanoate <=> 1,3-Diaminopropane + CO2 (R07650, EC 4.1.1.86). Catalysed by L-2,4-diaminobutyrate decarboxylase: ddc (HifGL_000574).
S-(Hydroxymethyl)glutathione <=> S-Formylglutathione. S-(Hydroxymethyl)glutathione + NAD+ <=> S-Formylglutathione + NADH + H+ (R06983, EC 1.1.1.284). Catalysed by S-(hydroxymethyl)glutathione dehydrogenase / alcohol dehydrogenase: frmA.
S-Formylglutathione <=> Formate. S-Formylglutathione + H2O <=> Formate + Glutathione (R00527, EC 3.1.2.12). Catalysed by S-formylglutathione hydrolase: HifGL_000867.
Trimethylamine <=> Trimethylamine N-oxide. Trimethylamine + 2 Ferricytochrome c + H2O <=> Trimethylamine N-oxide + 2 Ferrocytochrome c + 2 H+ (R02560, EC 1.7.2.3). Catalysed by trimethylamine-N-oxide reductase (cytochrome c): torZ (HifGL_000269).
Molybdoenzyme molybdenum cofactor <=> Guanylyl molybdenum cofactor. Molybdoenzyme molybdenum cofactor + GTP <=> Guanylyl molybdenum cofactor + Diphosphate (R11581, EC 2.7.7.77). Catalysed by molybdenum cofactor guanylyltransferase: mobA (HifGL_001648).
5-Oxoproline <=> L-Glutamate. ATP + 5-Oxoproline + 2 H2O <=> ADP + Orthophosphate + L-Glutamate (R00251, EC 3.5.2.9). Catalysed by 5-oxoprolinase (ATP-hydrolysing) subunit A: HifGL_001403; 5-oxoprolinase (ATP-hydrolysing) subunit B: HifGL_001405; 5-oxoprolinase (ATP-hydrolysing) subunit C: HifGL_001404.
Propanoate <=> Propanoyl phosphate. ATP + Propanoate <=> ADP + Propanoyl phosphate (R01353, EC 2.7.2.1). Catalysed by acetate kinase: ackA.
D-Tagatose 6-phosphate <=> D-Tagatose 1,6-bisphosphate. D-Tagatose 6-phosphate + ATP <=> D-Tagatose 1,6-bisphosphate + ADP (R03236, EC 2.7.1.11). Catalysed by 6-phosphofructokinase 1: pfkA.
D-Tagatose 6-phosphate <=> D-Tagatose 1,6-bisphosphate. CTP + D-Tagatose 6-phosphate <=> CDP + D-Tagatose 1,6-bisphosphate (R03237, EC 2.7.1.11). Catalysed by 6-phosphofructokinase 1: pfkA.
D-Tagatose 6-phosphate <=> D-Tagatose 1,6-bisphosphate. UTP + D-Tagatose 6-phosphate <=> UDP + D-Tagatose 1,6-bisphosphate (R03238, EC 2.7.1.11). Catalysed by 6-phosphofructokinase 1: pfkA.
D-Tagatose 6-phosphate <=> D-Tagatose 1,6-bisphosphate. ITP + D-Tagatose 6-phosphate <=> IDP + D-Tagatose 1,6-bisphosphate (R03239, EC 2.7.1.11). Catalysed by 6-phosphofructokinase 1: pfkA.
myo-Inositol 4-phosphate <=> myo-Inositol. myo-Inositol 4-phosphate + H2O <=> myo-Inositol + Orthophosphate (R01186, EC 3.1.3.25). Catalysed by myo-inositol-1(or 4)-monophosphatase: suhB.
3,4-Dihydroxymandelaldehyde <=> 3,4-Dihydroxyphenylethyleneglycol. 3,4-Dihydroxyphenylethyleneglycol + NAD+ <=> 3,4-Dihydroxymandelaldehyde + NADH + H+ (R04880, EC 1.1.1.1). Catalysed by S-(hydroxymethyl)glutathione dehydrogenase / alcohol dehydrogenase: frmA.
3'-Phosphoadenylyl sulfate <=> Adenylyl sulfate. 3'-Phosphoadenylyl sulfate + H2O <=> Adenylyl sulfate + Orthophosphate (R00508, EC 3.1.3.7). Catalysed by 3'(2'), 5'-bisphosphate nucleotidase: cysQ (HifGL_000201).
sn-Glycerol 3-phosphate <=> Glycerone phosphate. sn-Glycerol 3-phosphate + NAD+ <=> Glycerone phosphate + NADH + H+ (R00842, EC 1.1.1.94). Catalysed by glycerol-3-phosphate dehydrogenase (NAD(P)+): gpsA (HifGL_001611).
sn-Glycerol 3-phosphate <=> Glycerone phosphate. sn-Glycerol 3-phosphate + NADP+ <=> Glycerone phosphate + NADPH + H+ (R00844, EC 1.1.1.94). Catalysed by glycerol-3-phosphate dehydrogenase (NAD(P)+): gpsA.
sn-Glycerol 3-phosphate <=> Glycerol. ATP + Glycerol <=> ADP + sn-Glycerol 3-phosphate (R00847, EC 2.7.1.30). Catalysed by glycerol kinase: glpK (HifGL_000394), HifGL_000396.
sn-Glycerol 3-phosphate <=> Glycerone phosphate. sn-Glycerol 3-phosphate + FAD <=> Glycerone phosphate + FADH2 (R00848, EC 1.1.5.3). Catalysed by glycerol-3-phosphate dehydrogenase: glpA (HifGL_000400); glycerol-3-phosphate dehydrogenase subunit B: glpB (HifGL_000401); glycerol-3-phosphate dehydrogenase subunit C: glpC (HifGL_000402).
sn-Glycerol 3-phosphate <=> 1-Acyl-sn-glycerol 3-phosphate. Acyl phosphate + sn-Glycerol 3-phosphate <=> 1-Acyl-sn-glycerol 3-phosphate + Orthophosphate (R12241, EC 2.3.1.275). Catalysed by acyl phosphate:glycerol-3-phosphate acyltransferase: plsY (HifGL_000006).
1,2-Diacyl-sn-glycerol <=> Phosphatidate. ATP + 1,2-Diacyl-sn-glycerol <=> ADP + Phosphatidate (R02240, EC 2.7.1.107). Catalysed by diacylglycerol kinase (ATP): dgkA (HifGL_000110).
N-Acetyl-D-glucosamine 6-phosphate <=> D-Glucosamine 6-phosphate. N-Acetyl-D-glucosamine 6-phosphate + H2O <=> D-Glucosamine 6-phosphate + Acetate (R02059, EC 3.5.1.25). Catalysed by N-acetylglucosamine-6-phosphate deacetylase: nagA (HifGL_000833).
N-Acetyl-D-glucosamine 6-phosphate <=> N-Acetyl-D-mannosamine 6-phosphate (R02087, EC 5.1.3.9). Catalysed by N-acylglucosamine-6-phosphate 2-epimerase: nanE (HifGL_000828).
N-Acetyl-D-glucosamine 6-phosphate <=> N-Acetylmuramic acid 6-phosphate. (R)-Lactate + N-Acetyl-D-glucosamine 6-phosphate <=> N-Acetylmuramic acid 6-phosphate + H2O (R08555, EC 4.2.1.126). Catalysed by N-acetylmuramic acid 6-phosphate etherase: murQ (HifGL_000413).
CDP-diacylglycerol <=> Phosphatidylglycerophosphate. CDP-diacylglycerol + sn-Glycerol 3-phosphate <=> CMP + Phosphatidylglycerophosphate (R01801, EC 2.7.8.5). Catalysed by CDP-diacylglycerol---glycerol-3-phosphate 3-phosphatidyltransferase: pgsA (HifGL_001675).
Phosphatidylglycerophosphate <=> Phosphatidylglycerol. Phosphatidylglycerophosphate + H2O <=> Phosphatidylglycerol + Orthophosphate (R02029, EC 3.1.3.27). Catalysed by phosphatidylglycerophosphatase A: pgpA (HifGL_001079); phosphatidylglycerophosphatase B: pgpB (HifGL_001578).
D-Glucose 6-phosphate <=> D-Fructose 6-phosphate (R00771, EC 5.3.1.9). Catalysed by glucose-6-phosphate isomerase: pgi.
Cys-Gly <=> Glycine + L-Cysteine. Cys-Gly + H2O <=> L-Cysteine + Glycine (R00899, EC 3.4.11.1, 3.4.11.2, 3.4.11.23, 3.4.13.-). Catalysed by leucyl aminopeptidase: pepA (HifGL_001383); aminopeptidase N: pepN (HifGL_001281); dipeptidase D: pepD (HifGL_000304); PepB aminopeptidase: pepB (HifGL_000075).
Glutathione <=> R-S-Glutathione. RX + Glutathione <=> Halide + R-S-Glutathione (R03522, EC 2.5.1.18). Catalysed by glutathione S-transferase: gst (HifGL_001658).
R-S-Cysteinylglycine <=> S-Substituted L-cysteine. R-S-Cysteinylglycine + H2O <=> S-Substituted L-cysteine + Glycine (R04951, EC 3.4.11.1, 3.4.11.2, 3.4.11.23, 3.4.13.-). Catalysed by leucyl aminopeptidase: pepA; aminopeptidase N: pepN; dipeptidase D: pepD; PepB aminopeptidase: pepB.
Glutathione disulfide <=> Glutathione. 2 Glutathione + NADP+ <=> Glutathione disulfide + NADPH + H+ (R00115, EC 1.8.1.7). Catalysed by glutathione reductase (NADPH): gor (HifGL_000811).
L-Fucose <=> L-Fuculose (R03163, EC 5.3.1.25, 5.3.1.3). Catalysed by L-fucose/D-arabinose isomerase: fucI (HifGL_001603).
L-Fuculose <=> L-Fuculose 1-phosphate. ATP + L-Fuculose <=> ADP + L-Fuculose 1-phosphate (R03241, EC 2.7.1.51). Catalysed by L-fuculokinase: fucK (HifGL_001604).
L-Fuculose 1-phosphate <=> Glycerone phosphate. L-Fuculose 1-phosphate <=> Glycerone phosphate + (S)-Lactaldehyde (R02262, EC 4.1.2.17). Catalysed by L-fuculose-phosphate aldolase: fucA.
Pyridoxal <=> Pyridoxal phosphate. Pyridoxal phosphate + H2O <=> Pyridoxal + Orthophosphate (R00173, EC 3.1.3.74). Catalysed by sugar-phosphatase / pyridoxal phosphatase: HifGL_000238.
4-Hydroxy-2-oxoglutarate <=> Glyoxylate. 4-Hydroxy-2-oxoglutarate <=> Pyruvate + Glyoxylate (R00470, EC 4.1.3.42). Catalysed by 2-dehydro-3-deoxyphosphogluconate aldolase / (4S)-4-hydroxy-2-oxoglutarate aldolase: eda.
L-Asparagine <=> L-Aspartate. ATP + L-Aspartate + Ammonia <=> AMP + Diphosphate + L-Asparagine (R00483, EC 6.3.1.1). Catalysed by aspartate--ammonia ligase: asnA (HifGL_000206).
L-Asparagine <=> L-Aspartate. L-Asparagine + H2O <=> L-Aspartate + Ammonia (R00485, EC 3.5.1.1). Catalysed by L-asparaginase: ansB (HifGL_000357).
ITP <=> IMP. ITP + H2O <=> IMP + Diphosphate (R00720, EC 3.6.1.66). Catalysed by XTP/dITP diphosphohydrolase: HifGL_000013; nucleoside triphosphate diphosphatase: mazG.
ITP <=> IDP. ATP + IDP <=> ADP + ITP (R00722, EC 2.7.4.6). Catalysed by nucleoside-diphosphate kinase: ndk.
Ethanol <=> Acetaldehyde. Ethanol + NAD+ <=> Acetaldehyde + NADH + H+ (R00754, EC 1.1.1.1). Catalysed by S-(hydroxymethyl)glutathione dehydrogenase / alcohol dehydrogenase: frmA.
D-Ribose <=> D-Ribose 5-phosphate. ATP + D-Ribose <=> ADP + D-Ribose 5-phosphate (R01051, EC 2.7.1.15). Catalysed by ribokinase: rbsK (HifGL_000344).
ADP-ribose <=> D-Ribose 5-phosphate. ADP-ribose + H2O <=> AMP + D-Ribose 5-phosphate (R01054, EC 3.6.1.13, 3.6.1.-). Catalysed by ADP-ribose diphosphatase: nudF (HifGL_001728).
Acyl-[acyl-carrier protein] <=> trans-2,3-Dehydroacyl-[acyl-carrier protein]. Acyl-[acyl-carrier protein] + NADP+ <=> trans-2,3-Dehydroacyl-[acyl-carrier protein] + NADPH + H+ (R01404, EC 1.3.1.10). Catalysed by enoyl-[acyl-carrier protein] reductase I: fabI.
D-Xylose <=> D-Xylulose (R01432, EC 5.3.1.5). Catalysed by xylose isomerase: xylA.
Deoxycytidine <=> dCMP. dCMP + H2O <=> Deoxycytidine + Orthophosphate (R01664, EC 3.1.3.5). Catalysed by 5'/3'-nucleotidase: surE; 5'-nucleotidase / UDP-sugar diphosphatase: HifGL_001652.
Butanoic acid <=> Butanoyl-CoA. Butanoyl-CoA + Acetate <=> Butanoic acid + Acetyl-CoA (R01179, EC 2.8.3.8). Catalysed by acetate CoA/acetoacetate CoA-transferase alpha subunit: atoD; acetate CoA/acetoacetate CoA-transferase beta subunit: atoA.
Pyridoxal <=> Pyridoxamine. Pyridoxamine + H2O + Oxygen <=> Pyridoxal + Ammonia + Hydrogen peroxide (R01710, EC 1.4.3.5). Catalysed by pyridoxamine 5'-phosphate oxidase: pdxH.
Pyridoxal <=> Pyridoxine. Pyridoxine + Oxygen <=> Pyridoxal + Hydrogen peroxide (R01711, EC 1.4.3.5). Catalysed by pyridoxamine 5'-phosphate oxidase: pdxH.
(R)-S-Lactoylglutathione <=> (R)-Lactate. (R)-S-Lactoylglutathione + H2O <=> Glutathione + (R)-Lactate (R01736, EC 3.1.2.6). Catalysed by hydroxyacylglutathione hydrolase: gloB (HifGL_000972), HifGL_001330.
O-Acetyl-L-homoserine <=> L-Homoserine. Acetyl-CoA + L-Homoserine <=> CoA + O-Acetyl-L-homoserine (R01776, EC 2.3.1.31). Catalysed by homoserine O-acetyltransferase/O-succinyltransferase: metX.
O-Acetyl-L-homoserine <=> L-Homocysteine. O-Acetyl-L-homoserine + Thiosulfate + Thioredoxin + H+ <=> L-Homocysteine + Sulfite + Thioredoxin disulfide + Acetate (R02026). Catalysed by cystathionine gamma-synthase: metB.
Nicotinamide-beta-riboside <=> Nicotinamide. Nicotinamide-beta-riboside + Orthophosphate <=> Nicotinamide + alpha-D-Ribose 1-phosphate (R02294, EC 2.4.2.1). Catalysed by purine-nucleoside phosphorylase: deoD.
Nicotinamide-beta-riboside <=> Nicotinamide D-ribonucleotide. Nicotinamide D-ribonucleotide + H2O <=> Nicotinamide-beta-riboside + Orthophosphate (R02323, EC 3.1.3.5). Catalysed by 5'/3'-nucleotidase: surE; 5'-nucleotidase / UDP-sugar diphosphatase: HifGL_001652.
Nicotinamide D-ribonucleotide <=> NAD+. NAD+ + H2O <=> AMP + Nicotinamide D-ribonucleotide (R00103, EC 3.6.1.22, 3.6.1.9). Catalysed by NAD+ diphosphatase: nudC; nucleoside triphosphate diphosphatase: mazG.
Nicotinamide D-ribonucleotide <=> NAD+. ATP + Nicotinamide D-ribonucleotide <=> Diphosphate + NAD+ (R00137, EC 2.7.7.1). Catalysed by HTH-type transcriptional regulator, transcriptional repressor of NAD biosynthesis genes: nadR.
Nicotinamide-beta-riboside <=> Nicotinamide D-ribonucleotide. ATP + Nicotinamide-beta-riboside <=> ADP + Nicotinamide D-ribonucleotide (R02324, EC 2.7.1.22). Catalysed by HTH-type transcriptional regulator, transcriptional repressor of NAD biosynthesis genes: nadR.
Deoxycytidine <=> Deoxyuridine. Deoxycytidine + H2O <=> Deoxyuridine + Ammonia (R02485, EC 3.5.4.5). Catalysed by cytidine deaminase: cdd.
Deoxyuridine <=> dUMP. ATP + Deoxyuridine <=> ADP + dUMP (R02099, EC 2.7.1.21). Catalysed by thymidine kinase: tdk.
Deoxyuridine <=> dUMP. dUMP + H2O <=> Deoxyuridine + Orthophosphate (R02102, EC 3.1.3.5). Catalysed by 5'/3'-nucleotidase: surE; 5'-nucleotidase / UDP-sugar diphosphatase: HifGL_001652.
Deoxyuridine <=> Uracil. Deoxyuridine + Orthophosphate <=> Uracil + 2-Deoxy-D-ribose 1-phosphate (R02484, EC 2.4.2.3, 2.4.2.1). Catalysed by uridine phosphorylase: udp; purine-nucleoside phosphorylase: deoD.
(R)-S-Lactoylglutathione <=> Methylglyoxal. (R)-S-Lactoylglutathione <=> Glutathione + Methylglyoxal (R02530, EC 4.4.1.5). Catalysed by lactoylglutathione lyase: gloA (HifGL_001749).
beta-D-Fructose 6-phosphate <=> alpha-D-Glucose 6-phosphate. alpha-D-Glucose 6-phosphate <=> beta-D-Fructose 6-phosphate (R02740, EC 5.3.1.9). Catalysed by glucose-6-phosphate isomerase: pgi.
2-Deoxy-D-ribose 5-phosphate <=> D-Glyceraldehyde 3-phosphate. 2-Deoxy-D-ribose 5-phosphate <=> D-Glyceraldehyde 3-phosphate + Acetaldehyde (R01066, EC 4.1.2.4). Catalysed by deoxyribose-phosphate aldolase: deoC (HifGL_000780).
2-Deoxy-D-ribose 5-phosphate <=> Deoxyribose. 2-Deoxy-D-ribose 5-phosphate + ADP <=> Deoxyribose + ATP (R02750, EC 2.7.1.15). Catalysed by ribokinase: rbsK.
3-Oxoacyl-[acyl-carrier protein] <=> (3R)-3-Hydroxyacyl-[acyl-carrier protein]. (3R)-3-Hydroxyacyl-[acyl-carrier protein] + NADP+ <=> 3-Oxoacyl-[acyl-carrier protein] + NADPH + H+ (R02767, EC 1.1.1.100). Catalysed by 3-oxoacyl-[acyl-carrier protein] reductase: fabG.
(3R)-3-Hydroxyacyl-[acyl-carrier protein] <=> trans-2,3-Dehydroacyl-[acyl-carrier protein]. (3R)-3-Hydroxyacyl-[acyl-carrier protein] <=> trans-2,3-Dehydroacyl-[acyl-carrier protein] + H2O (R10208, EC 4.2.1.59). Catalysed by 3-hydroxyacyl-[acyl-carrier protein] dehydratase / trans-2-decenoyl-[acyl-carrier protein] isomerase: fabA; 3-hydroxyacyl-[acyl-carrier-protein] dehydratase: fabZ.
UDP-N-acetylmuramoyl-L-alanine <=> UDP-N-acetylmuramoyl-L-alanyl-D-glutamate. ATP + UDP-N-acetylmuramoyl-L-alanine + D-Glutamate <=> ADP + Orthophosphate + UDP-N-acetylmuramoyl-L-alanyl-D-glutamate (R02783, EC 6.3.2.9). Catalysed by UDP-N-acetylmuramoylalanine--D-glutamate ligase: murD (HifGL_001491).
UDP-N-acetylmuramoyl-L-alanyl-gamma-D-glutamyl-L-lysine <=> UDPMurNAc(oyl-L-Ala-D-gamma-Glu-L-Lys-D-Ala-D-Ala). ATP + UDP-N-acetylmuramoyl-L-alanyl-gamma-D-glutamyl-L-lysine + D-Alanyl-D-alanine <=> ADP + Orthophosphate + UDPMurNAc(oyl-L-Ala-D-gamma-Glu-L-Lys-D-Ala-D-Ala) (R04573, EC 6.3.2.10). Catalysed by UDP-N-acetylmuramoyl-tripeptide--D-alanyl-D-alanine ligase: murF.
UDPMurNAc(oyl-L-Ala-D-gamma-Glu-L-Lys-D-Ala-D-Ala) <=> MurAc(oyl-L-Ala-D-gamma-Glu-L-Lys-D-Ala-D-Ala)-diphospho-undecaprenol. UDPMurNAc(oyl-L-Ala-D-gamma-Glu-L-Lys-D-Ala-D-Ala) + di-trans,poly-cis-Undecaprenyl phosphate <=> UMP + MurAc(oyl-L-Ala-D-gamma-Glu-L-Lys-D-Ala-D-Ala)-diphospho-undecaprenol (R05629, EC 2.7.8.13). Catalysed by phospho-N-acetylmuramoyl-pentapeptide-transferase: mraY.
MurAc(oyl-L-Ala-D-gamma-Glu-L-Lys-D-Ala-D-Ala)-diphospho-undecaprenol <=> Undecaprenyl-diphospho-N-acetylmuramoyl-(N-acetylglucosamine)-L-alanyl-gamma-D-glutamyl-L-lysyl-D-alanyl-D-alanine. MurAc(oyl-L-Ala-D-gamma-Glu-L-Lys-D-Ala-D-Ala)-diphospho-undecaprenol + UDP-N-acetyl-alpha-D-glucosamine <=> Undecaprenyl-diphospho-N-acetylmuramoyl-(N-acetylglucosamine)-L-alanyl-gamma-D-glutamyl-L-lysyl-D-alanyl-D-alanine + UDP (R05662, EC 2.4.1.227). Catalysed by UDP-N-acetylglucosamine--N-acetylmuramyl-(pentapeptide) pyrophosphoryl-undecaprenol N-acetylglucosamine transferase: murG.
XTP <=> Xanthosine 5'-phosphate. XTP + H2O <=> Xanthosine 5'-phosphate + Diphosphate (R02720, EC 3.6.1.66). Catalysed by XTP/dITP diphosphohydrolase: HifGL_000013.
Pantetheine <=> Pantetheine 4'-phosphate. ATP + Pantetheine <=> ADP + Pantetheine 4'-phosphate (R02971, EC 2.7.1.33). Catalysed by type I pantothenate kinase: coaA.
UDP-N-acetylmuramoyl-L-alanine <=> UDP-N-acetylmuramate. ATP + UDP-N-acetylmuramate + L-Alanine <=> ADP + Orthophosphate + UDP-N-acetylmuramoyl-L-alanine (R03193, EC 6.3.2.8). Catalysed by UDP-N-acetylmuramate--alanine ligase: murC (HifGL_001488).
O-Acetyl-L-homoserine <=> L-Cystathionine. O-Acetyl-L-homoserine + L-Cysteine <=> L-Cystathionine + Acetate (R03217, EC 2.5.1.48). Catalysed by cystathionine gamma-synthase: metB.
2',3'-Cyclic AMP <=> 3'-AMP. 2',3'-Cyclic AMP + H2O <=> 3'-AMP (R03537, EC 3.1.4.16). Catalysed by 2',3'-cyclic-nucleotide 2'-phosphodiesterase / 3'-nucleotidase: cpdB (HifGL_000252).
3'-AMP <=> Adenosine. 3'-AMP + H2O <=> Adenosine + Orthophosphate (R01562, EC 3.1.3.6). Catalysed by 2',3'-cyclic-nucleotide 2'-phosphodiesterase / 3'-nucleotidase: cpdB; 5'/3'-nucleotidase: surE.
2',3'-Cyclic UMP <=> 3'-UMP. 2',3'-Cyclic UMP + H2O <=> 3'-UMP (R03538, EC 3.1.4.16). Catalysed by 2',3'-cyclic-nucleotide 2'-phosphodiesterase / 3'-nucleotidase: cpdB.
3'-UMP <=> Uridine. 3'-UMP + H2O <=> Uridine + Orthophosphate (R01877, EC 3.1.3.6). Catalysed by 2',3'-cyclic-nucleotide 2'-phosphodiesterase / 3'-nucleotidase: cpdB; 5'/3'-nucleotidase: surE.
Carbamate <=> Carbamoyl phosphate. ATP + Carbamate <=> ADP + Carbamoyl phosphate (R01395, EC 2.7.2.2). Catalysed by carbamate kinase: arcC.
Hydrogen selenide <=> Selenophosphoric acid. ATP + Hydrogen selenide + H2O <=> AMP + Selenophosphoric acid + Orthophosphate (R03595, EC 2.7.9.3). Catalysed by selenide, water dikinase: selD (HifGL_000884).
Selenophosphoric acid <=> L-Selenocysteinyl-tRNA(Sec). L-Seryl-tRNA(Sec) + Selenophosphoric acid <=> L-Selenocysteinyl-tRNA(Sec) + Orthophosphate (R08219, EC 2.9.1.1). Catalysed by L-seryl-tRNA(Ser) seleniumtransferase: selA (HifGL_000374).
Glutaminyl-tRNA <=> L-Glutamine. ATP + L-Glutamine + tRNA(Gln) <=> AMP + Diphosphate + Glutaminyl-tRNA (R03652, EC 6.1.1.18). Catalysed by glutaminyl-tRNA synthetase: glnS (HifGL_001157).
Phylloquinone <=> Phylloquinol. Phylloquinone + NADH + H+ <=> Phylloquinol + NAD+ (R03816, EC 1.6.5.2). Catalysed by NAD(P)H dehydrogenase (quinone): HifGL_001051.
2',3'-Cyclic CMP <=> 3'-CMP. 2',3'-Cyclic CMP + H2O <=> 3'-CMP (R03929, EC 3.1.4.16). Catalysed by 2',3'-cyclic-nucleotide 2'-phosphodiesterase / 3'-nucleotidase: cpdB.
3'-CMP <=> Cytidine. 3'-CMP + H2O <=> Cytidine + Orthophosphate (R02370, EC 3.1.3.6). Catalysed by 2',3'-cyclic-nucleotide 2'-phosphodiesterase / 3'-nucleotidase: cpdB; 5'/3'-nucleotidase: surE.
L-Selenocysteine <=> L-Selenocystathionine. O-Phosphorylhomoserine + L-Selenocysteine <=> L-Selenocystathionine + Orthophosphate (R04944, EC 2.5.1.48). Catalysed by cystathionine gamma-synthase: metB.
L-Selenocystathionine <=> Selenohomocysteine. L-Selenocystathionine + H2O <=> Selenohomocysteine + Ammonia + Pyruvate (R04941, EC 4.4.1.13). Catalysed by cysteine-S-conjugate beta-lyase: metC; cysteine-S-conjugate beta-lyase: patB.
Selenohomocysteine <=> L-Selenomethionine. Selenohomocysteine + 5-Methyltetrahydropteroyltri-L-glutamate <=> L-Selenomethionine + Tetrahydropteroyltri-L-glutamate (R09365, EC 2.1.1.14). Catalysed by 5-methyltetrahydropteroyltriglutamate--homocysteine methyltransferase: metE.
L-Selenomethionine <=> Selenomethionyl-tRNA(Met). ATP + L-Selenomethionine + tRNA(Met) <=> AMP + Diphosphate + Selenomethionyl-tRNA(Met) (R04773, EC 6.1.1.10). Catalysed by methionyl-tRNA synthetase: metG (HifGL_000974).
L-Selenocysteine <=> L-Selenocystathionine. O-Succinyl-L-homoserine + L-Selenocysteine <=> L-Selenocystathionine + Succinate (R04946, EC 2.5.1.48). Catalysed by cystathionine gamma-synthase: metB.
2',3'-Cyclic GMP <=> Guanosine 3'-phosphate. 2',3'-Cyclic GMP + H2O <=> Guanosine 3'-phosphate (R05135, EC 3.1.4.16). Catalysed by 2',3'-cyclic-nucleotide 2'-phosphodiesterase / 3'-nucleotidase: cpdB.
Guanosine 3'-phosphate <=> Guanosine. Guanosine 3'-phosphate + H2O <=> Guanosine + Orthophosphate (R02148, EC 3.1.3.6). Catalysed by 2',3'-cyclic-nucleotide 2'-phosphodiesterase / 3'-nucleotidase: cpdB; 5'/3'-nucleotidase: surE.
trans-3-Chloroallyl aldehyde <=> trans-3-Chloro-2-propene-1-ol. trans-3-Chloro-2-propene-1-ol + NAD+ <=> trans-3-Chloroallyl aldehyde + NADH + H+ (R05233, EC 1.1.1.1). Catalysed by S-(hydroxymethyl)glutathione dehydrogenase / alcohol dehydrogenase: frmA.
cis-3-Chloroallyl aldehyde <=> cis-3-Chloro-2-propene-1-ol. cis-3-Chloro-2-propene-1-ol + NAD+ <=> cis-3-Chloroallyl aldehyde + NADH + H+ (R05234, EC 1.1.1.1). Catalysed by S-(hydroxymethyl)glutathione dehydrogenase / alcohol dehydrogenase: frmA.
L-Allothreonine <=> L-2-Amino-3-oxobutanoic acid. L-Allothreonine + NADP+ <=> L-2-Amino-3-oxobutanoic acid + NADPH + H+ (R10851, EC 1.1.1.381). Catalysed by 3-hydroxy acid dehydrogenase / malonic semialdehyde reductase: HifGL_001101.
(S)-2-Aminobutanoate <=> 2-Oxobutanoate. (S)-2-Aminobutanoate + 2-Oxoglutarate <=> 2-Oxobutanoate + L-Glutamate (R10991, EC 2.6.1.42). Catalysed by branched-chain amino acid aminotransferase: ilvE.
H. pylori KDO2-lipid IVA <=> Stearoyl-KDO2-lipid IVA. Octadecanoyl-[acyl-carrier protein] + H. pylori KDO2-lipid IVA <=> Stearoyl-KDO2-lipid IVA + Acyl-carrier protein (R12193, EC 2.3.1.-). Catalysed by Kdo2-lipid IVA lauroyltransferase/acyltransferase: htrB.
Acyl-[acyl-carrier protein] + Malonyl-[acyl-carrier protein] <=> 3-Oxoacyl-[acyl-carrier protein] + CO2 + Acyl-carrier protein (R02768, EC 2.3.1.41). Catalysed by 3-oxoacyl-[acyl-carrier-protein] synthase I: fabB.

[Other genes on the map]
atpB (HifGL_000147): F-type H+-transporting ATPase subunit a [K02108]
atpF (HifGL_000145): F-type H+-transporting ATPase subunit b [K02109]
atpE (HifGL_000146): F-type H+-transporting ATPase subunit c [K02110]
atpA (HifGL_000143): F0F1 ATP synthase subunit alpha [K02111; EC 7.1.2.2, 7.2.2.1]
atpD (HifGL_000141): F0F1 ATP synthase subunit beta [K02112; EC 7.1.2.2, 7.2.2.1]
atpH (HifGL_000144): F-type H+-transporting ATPase subunit delta [K02113]
atpC (HifGL_000140): F-type H+-transporting ATPase subunit epsilon [K02114]
atpG (HifGL_000142): F-type H+-transporting ATPase subunit gamma [K02115]
fucU (HifGL_001605): fucose operon protein [K02431; EC 5.1.3.29]
nagB (HifGL_000832): glucosamine-6-phosphate isomerase/deaminase [K02564; EC 3.5.99.6]
rfaF (HifGL_000769): ADP-heptose-lipooligosaccharide heptosyltransferase II [K02843; EC 2.4.99.24]
pbp3 (HifGL_001495): penicillin-binding protein 3 [K03587; EC 3.4.16.4]
mtgA (HifGL_000506): biosynthetic peptidoglycan transglycosylase [K03814; EC 2.4.99.28]
ndh (HifGL_000180): NADH dehydrogenase [K03885; EC 1.6.5.9]
mrcB (HifGL_001399): penicillin-binding protein 1B [K05365; EC 2.4.99.28, 3.4.16.4]
mrcA (HifGL_000036): penicillin-binding protein 1a [K05366; EC 2.4.99.28, 3.4.16.4]
mrdA (HifGL_001530): penicillin-binding protein 2 [K05515; EC 3.4.16.4]
dacA (HifGL_001527): D-alanyl-D-alanine carboxypeptidase dacA [K07258; EC 3.4.16.4]
dacB (HifGL_001173): D-alanyl-D-alanine carboxypeptidase/endopeptidase [K07259; EC 3.4.16.4, 3.4.21.-]

The pathway described above: Metabolic pathways - Haemophilus influenzae KR494 (serotype f)
KEGG pathway hik01100

[Modules complete in this genome]
Valine/isoleucine biosynthesis, pyruvate => valine / 2-oxobutanoate => isoleucine (M00019)
Serine biosynthesis, glycerate-3P => serine (M00020)
Cysteine biosynthesis, serine => cysteine (M00021)
Shikimate pathway, phosphoenolpyruvate + erythrose-4P => chorismate (M00022)
Tryptophan biosynthesis, chorismate => tryptophan (M00023)
Tetrahydrofolate biosynthesis, GTP => THF (M00126)
Fumarate reductase, prokaryotes (M00150)
De novo purine biosynthesis, PRPP + glutamine => IMP (M00048)
Adenine ribonucleotide biosynthesis, IMP => ADP,ATP (M00049)
Guanine ribonucleotide biosynthesis, IMP => GDP,GTP (M00050)
Pyrimidine ribonucleotide biosynthesis, UMP => UDP/UTP,CDP/CTP (M00052)
Deoxyribonucleotide biosynthesis, ADP/GDP/CDP/UDP => dATP/dGTP/dCTP/dUTP (M00053)
beta-Oxidation, acyl-CoA synthesis (M00086)
KDO2-lipid A biosynthesis, Raetz pathway, LpxL-LpxM type (M00060)
CMP-KDO biosynthesis, ribulose-5P => CMP-KDO (M00063)
ADP-LDmanHep biosynthesis, sedoheptulose-7P => ADP-LDmanHep (M00064)
Citrate cycle, second carbon oxidation, 2-oxoglutarate => oxaloacetate (M00011)
Glycolysis, core module involving three-carbon compounds (M00002)
Gluconeogenesis, oxaloacetate => fructose-6P (M00003)
Pentose phosphate pathway (Pentose phosphate cycle) (M00004)
PRPP biosynthesis, ribose-5P => PRPP (M00005)
Pentose phosphate pathway, oxidative phase, glucose-6P => ribulose-5P (M00006)
Pentose phosphate pathway, non-oxidative phase, fructose-6P => ribose-5P (M00007)
Proline biosynthesis, glutamate => proline (M00015)
Methionine biosynthesis, aspartate => homoserine => methionine (M00017)
Threonine biosynthesis, aspartate => homoserine => threonine (M00018)
Coenzyme A biosynthesis, pantothenate => CoA (M00120)
Biotin biosynthesis, pimeloyl-ACP/CoA => biotin (M00123)
Galactose degradation, Leloir pathway, galactose => alpha-D-glucose-1P (M00632)
UDP-Gal biosynthesis, Gal => UDP-Gal (M00554)
Isoleucine biosynthesis, threonine => 2-oxobutanoate => isoleucine (M00570)
Pimeloyl-ACP biosynthesis, BioC-BioH pathway, malonyl-ACP => pimeloyl-ACP (M00572)
F-type ATPase, prokaryotes and chloroplasts (M00157)
Phosphate acetyltransferase-acetate kinase pathway, acetyl-CoA => acetate (M00579)
Leucine biosynthesis, 2-oxoisovalerate => 2-oxoisocaproate (M00432)
Fatty acid biosynthesis, initiation (M00082)
Fatty acid biosynthesis, elongation (M00083)
CAM (Crassulacean acid metabolism), dark (M00168)
Pyruvate oxidation, pyruvate => acetyl-CoA (M00307)
Phosphatidylethanolamine (PE) biosynthesis, PA => PS => PE (M00093)
Arginine biosynthesis, ornithine => arginine (M00844)
Glycogen biosynthesis, glucose-1P => glycogen/starch (M00854)
Lipoic acid biosynthesis, plants and bacteria, octanoyl-ACP => dihydrolipoyl-E2/H (M00881)
Molybdenum cofactor biosynthesis, GTP => molybdenum cofactor (M00880)
Pyrimidine deoxyribonucleotide biosynthesis, UDP => dTTP (M00938)
UDP-GlcNAc biosynthesis, prokaryotes, Fru-6P => UDP-GlcNAc (M00909)
Pyridoxal phosphate biosynthesis, R5P + glyceraldehyde-3P + glutamine => pyridoxal-P (M00916)
Thiamine salvage pathway, HMP/HET => TMP (M00899)
UDP-MurNAc biosynthesis, Fru-6P => UDP-MurNAc (M00995)

[Related pathways]
Glycolysis / Gluconeogenesis; Citrate cycle (TCA cycle); Pentose phosphate pathway; Pentose and glucuronate interconversions; Fructose and mannose metabolism; Galactose metabolism; Fatty acid biosynthesis; Fatty acid degradation; Ubiquinone and other terpenoid-quinone biosynthesis; Oxidative phosphorylation; Arginine biosynthesis; Purine metabolism; Pyrimidine metabolism; Alanine, aspartate and glutamate metabolism; Glycine, serine and threonine metabolism; Monobactam biosynthesis; Cysteine and methionine metabolism; Valine, leucine and isoleucine degradation; Valine, leucine and isoleucine biosynthesis; Lysine biosynthesis; Lysine degradation; Arginine and proline metabolism; Carbapenem biosynthesis; Tyrosine metabolism; Phenylalanine metabolism; Benzoate degradation; Tryptophan metabolism; Phenylalanine, tyrosine and tryptophan biosynthesis; Novobiocin biosynthesis; Taurine and hypotaurine metabolism; Selenocompound metabolism; Cyanoamino acid metabolism; D-Amino acid metabolism; Glutathione metabolism; Starch and sucrose metabolism; Amino sugar and nucleotide sugar metabolism; Streptomycin biosynthesis; Lipopolysaccharide biosynthesis; O-Antigen nucleotide sugar biosynthesis; O-Antigen repeat unit biosynthesis; Exopolysaccharide biosynthesis; Peptidoglycan biosynthesis; Teichoic acid biosynthesis; Glycerolipid metabolism; Inositol phosphate metabolism; Glycerophospholipid metabolism; Pyruvate metabolism; Chloroalkane and chloroalkene degradation; Naphthalene degradation; Glyoxylate and dicarboxylate metabolism; Propanoate metabolism; Butanoate metabolism; C5-Branched dibasic acid metabolism; One carbon pool by folate; Methane metabolism; Carbon fixation by Calvin cycle; Other carbon fixation pathways; Thiamine metabolism; Riboflavin metabolism; Vitamin B6 metabolism; Nicotinate and nicotinamide metabolism; Pantothenate and CoA biosynthesis; Biotin metabolism; Lipoic acid metabolism; Folate biosynthesis; Porphyrin metabolism; Terpenoid backbone biosynthesis; Nitrogen metabolism; Sulfur metabolism; Biosynthesis of various plant secondary metabolites; Biosynthesis of unsaturated fatty acids
